One carbon pool by folate in an organism or community that the file does not name
Subsystem of bin29.mdl (vicru93/Community-scale-metabolic-modelling-in-AD), a genome-scale metabolic model of an organism or community that the file does not name. It holds 10 reactions and 13 genes.
The model file names no subsystems; reactions are grouped by the subsystem or pathway that their identifiers have in BiGG, VMH, KEGG or MetaCyc, so a group may be only a fragment of its pathway.

- NADP + 5-Methyltetrahydrofolate ⇌ NADPH + H+ + 5-10-Methylenetetrahydrofolate in the cytosol. 5-methyltetrahydrofolate:NADP+ oxidoreductase (EC 1.5.1.20), encoded by bin29.fa_assembly.RAST.CDS.344 and bin29.fa_assembly.RAST.CDS.344_mRNA.
- NADP + 5-10-Methylenetetrahydrofolate ⇌ NADPH + 5-10-Methenyltetrahydrofolate in the cytosol. 5,10-methylenetetrahydrofolate:NADP+ oxidoreductase (EC 1.5.1.5), encoded by bin29.fa_assembly.RAST.CDS.2314.
- H2O + 5-10-Methenyltetrahydrofolate ⇌ H+ + 10-Formyltetrahydrofolate in the cytosol. 5,10-Methenyltetrahydrofolate 5-hydrolase(decyclizing) (EC 3.5.4.9), encoded by bin29.fa_assembly.RAST.CDS.2314.
- 2 H+ + Tetrahydrofolate + N-Formyl-GAR ⇌ H2O + 5-10-Methenyltetrahydrofolate + GAR in the cytosol. rxn03005 (EC 2.1.2.2), encoded by bin29.fa_assembly.RAST.CDS.2778_mRNA and bin29.fa_assembly.RAST.CDS.2778.
- H2O + 5-10-Methenyltetrahydrofolate ⇌ H+ + 5-Formyltetrahydrofolate in the cytosol. S-Aminomethyldihydrolipoylprotein:(6S)-tetrahydrofolate aminomethyltransferase (ammonia-forming) (EC 2.1.2.10), encoded by bin29.fa_assembly.RAST.CDS.165 and bin29.fa_assembly.RAST.CDS.165_mRNA.
- ATP + 5-Formyltetrahydrofolate → ADP + Phosphate + 5-10-Methenyltetrahydrofolate in the cytosol. 5-Formyltetrahydrofolate cyclo-ligase (ADP-forming) (EC 6.3.3.2), encoded by bin29.fa_assembly.RAST.CDS.1627 and bin29.fa_assembly.RAST.CDS.1627_mRNA.
- NAD + 5-Methyltetrahydrofolate ⇌ NADH + H+ + 5-10-Methylenetetrahydrofolate in the cytosol. 5-methyltetrahydrofolate:NAD+ oxidoreductase (EC 1.5.1.20), encoded by bin29.fa_assembly.RAST.CDS.344 and bin29.fa_assembly.RAST.CDS.344_mRNA.
- ATP + Formate + Tetrahydrofolate → ADP + Phosphate + 10-Formyltetrahydrofolate in the cytosol. Formate:tetrahydrofolate ligase (ADP-forming) (EC 6.3.4.3), encoded by bin29.fa_assembly.RAST.CDS.1002_mRNA and bin29.fa_assembly.RAST.CDS.1002.
- NADP + Tetrahydrofolate ⇌ NADPH + H+ + Dihydrofolate in the cytosol. 5,6,7,8-Tetrahydrofolate:NADP+ oxidoreductase (EC 1.5.1.3), encoded by bin29.fa_assembly.RAST.CDS.2678_mRNA and bin29.fa_assembly.RAST.CDS.2678.
- NADP + Dihydrofolate ⇌ NADPH + H+ + Folate in the cytosol. Dihydrofolate:NADP+ oxidoreductase (EC 1.5.1.3), encoded by bin29.fa_assembly.RAST.CDS.2678_mRNA and bin29.fa_assembly.RAST.CDS.2678.